# Mannose type O-glycan biosynthesis - Cutibacterium acnes TypeIA2 P.acn17
KEGG pathway pav00515
Organism: Cutibacterium acnes TypeIA2 P.acn17 (Prokaryotes > Bacteria > Actinomycetota > Cutibacterium)
Derived from the reference map by orthology, which does not show that the pathway is active here.
Only part of this genome's gene assignments is listed here.
Class: Metabolism > Glycan biosynthesis and metabolism

Biosynthesis of mammalian O-mannosyl glycans is initiated by the transfer of mannose from mannose-P-Dol to serine or threonine residue, followed by extensions with N-acetylglucosamine (GlcNAc) and galactose (Gal) to generate core M1, M2 and M3 glycans. Core M1 and M2 glycans can then be further attached by fucose residues, sialic acid terminals and sulfatded glucuroinc acid terminals. Core M3 glycan is involved in the synthesis of alpha-dystroglycan, a heavily glycosylated protein found in muscle and brain tissues. Core M3 glycan contains a tandem repeat of ribitol 5-phosphate (Rbo5P) and -alpha3-GlcA-beta3-Xyl- repeating structures. Defects of genes encoding core glycans and modified core M3 glycans are associated with various congenital diseases, such as muscular dystrophies caused by reduced O-mannosylation of alpha-dystroglycan in skeletal muscles.

## Reactions
- Dolichyl phosphate D-mannose + [Protein]-L-serine => (Man)1 (Ser/Thr)1. Dolichyl phosphate D-mannose + [Protein]-L-serine <=> Dolichyl phosphate + G13027 (R07620, EC 2.4.1.109). Catalysed by dolichyl-phosphate-mannose-protein mannosyltransferase: TIA2EST22_02615.
